Organism: Homo sapiens
Category: Metabolic

Description
A triglyceride (TG, triacylglycerol, TAG, or triacylglyceride) is an ester derived from glycerol and three fatty acids. Triglycerides are the main constituents of body fat in humans and other animals, as well as vegetable fat. They are also present in the blood to enable the bidirectional transference of adipose fat and blood glucose from the liver, and are a major component of human skin oils. (Wikipedia) De novo biosynthesis of triglycerides is also known as the phosphatidic acid pathway, and it is mainly associated with the liver and adipose tissue. All membrane-localized enzymes are coloured dark green in the image. First, dihydroxyacetone phosphate (or glycerone phosphate) from glycolysis is used by the cytosolic enzyme glycerol-3-phosphate dehydrogenase [NAD(+)] to synthesize sn-glycerol 3-phosphate. Second, the mitochondrial outer membrane enzyme glycerol-3-phosphate acyltransferase esterifies an acyl-group to the sn-1 position of sn-glycerol 3-phosphate to form 1-acyl-sn-glycerol 3-phosphate (lysophosphatidic acid or LPA). The next three steps are localized to the endoplasmic reticulum membrane. The enzyme 1-acyl-sn-glycerol-3-phosphate acyltransferase converts LPA into phosphatidic acid (1,2-diacyl-sn-glycerol 3-phosphate) by esterifying an acyl-group to the sn-2 position of the glycerol backbone. Next, magnesium-dependent phosphatidate phosphatase catalyzes the conversion of phosphatidic acid into diacylglycerol. Last, the enzyme diacylglycerol O-acyltransferase synthesizes triacylglycerol from diacylglycerol and a fatty acyl-CoA.

Reactions and transport
1. NADH + Dihydroxyacetone phosphate + Hydrogen Ion => NAD + Glycerol 3-phosphate; catalyst: Glycerol-3-phosphate dehydrogenase [NAD(+)], cytoplasmic (GPD1)
2. Octanoyl-CoA + Glycerol 3-phosphate => Coenzyme A + LPA(8:0/0:0); catalyst: Glycerol-3-phosphate acyltransferase 1, mitochondrial (GPAM)
3. LPA(8:0/0:0) + Tetradecanoyl-CoA => Coenzyme A + PA(8:0/14:0); catalyst: 1-acyl-sn-glycerol-3-phosphate acyltransferase alpha (AGPAT1)
4. Water + PA(8:0/14:0) => DG(8:0/14:0/0:0) + Phosphate; catalyst: Phosphatidate phosphatase LPIN1 (LPIN1)
5. Tridecanoyl-CoA + DG(8:0/14:0/0:0) => Coenzyme A + TG(8:0/14:0/13:0); catalyst: Diacylglycerol O-acyltransferase 1 (DGAT1)

Linked pathways
Glycolysis via Dihydroxyacetone phosphate

Proteins
Glycerol-3-phosphate acyltransferase 1, mitochondrial (GPAM, Q9HCL2); Glycerol-3-phosphate dehydrogenase [NAD(+)], cytoplasmic (GPD1, P21695); 1-acyl-sn-glycerol-3-phosphate acyltransferase alpha (AGPAT1, Q99943); Diacylglycerol O-acyltransferase 1 (DGAT1, O75907); Phosphatidate phosphatase LPIN1 (LPIN1, Q14693)

Metabolites
Coenzyme A; DG(8:0/14:0/0:0); Dihydroxyacetone phosphate; Glycerol 3-phosphate; Hydrogen Ion; LPA(8:0/0:0); NAD; NADH; Octanoyl-CoA; PA(8:0/14:0); Phosphate; TG(8:0/14:0/13:0); Tetradecanoyl-CoA; Tridecanoyl-CoA; Water

References
PMID 18238778, PMID 21873652, PMID 16214399, PMID 8944226, PMID 24549054, PMID 7772607, PMID 14702039, PMID 17974005

Pathway: De Novo Triacylglycerol Biosynthesis TG(8:0/14:0/13:0) (SMP0026868, PW027743)